Acidithiobacillus ferrooxidans (Wenelen) (mathomics/ecosystem): Threonine and Lysine Metabolism
Organism: Acidithiobacillus ferrooxidans
11 reactions and 11 genes.
The model file names no subsystems; reactions are grouped by the subsystem or pathway that their identifiers have in BiGG, VMH, KEGG or MetaCyc, so a group may be only a fragment of its pathway.

1. wen_Aspartate kinase, EC 2.7.2.4
   wen_ATP + wen_L-Aspartate <-> wen_ADP + wen_4-Phospho-L-aspartate  (cytosol)
   Genes: brl001f_3111

2. wen_aspartate-semialdehyde dehydrogenase, EC 1.2.1.11
   wen_Orthophosphate + wen_NADP + wen L-Aspartate 4-semialdehyde <-> wen_h + wen_4-Phospho-L-aspartate + wen_NADPH  (cytosol)
   Genes: brl001f_586

3. wen_dihydrodipicolinate synthase
   wen_Pyruvate + wen L-Aspartate 4-semialdehyde <-> wen_h + 2 wen_H2O + wen_2,3-Dihydrodipicolinate  (cytosol)
   Genes: brl001f_820

4. wen_dihydrodipicolinate reductase (NADPH), EC 1.3.1.26
   wen_NADP + wen_2,3,4,5-Tetrahydrodipicolinate <-> wen_h + wen_NADPH + wen_2,3-Dihydrodipicolinate  (cytosol)
   Genes: brl001f_1337

5. wen_diaminopimelate decarboxylase, EC 4.1.1.20
   wen_h + wen_meso-2,6-Diaminoheptanedioate <-> wen_CO2 + wen_L-Lysine  (cytosol)
   Genes: brl001f_2161

6. wen_homoserine dehydrogenase (NADPH), EC 1.1.1.3
   wen_NADP + wen_L-Homoserine <-> wen_h + wen_NADPH + wen L-Aspartate 4-semialdehyde  (cytosol)
   Genes: brl001f_3052

7. wen_tetrahydrodipicolinate succinylase, EC 2.3.1.117
   wen_H2O + wen_Succinyl-CoA + wen_2,3,4,5-Tetrahydrodipicolinate <-> wen_N-Succinyl-L-2-amino-6-oxoheptanedioate + wen_CoA  (cytosol)
   Genes: brl001f_293

8. wen_succinyldiaminopimelate transaminase, EC 2.6.1.17
   wen_2-Oxoglutarate + wen_N-Succinyl-LL-2,6-diaminoheptanedioate <-> wen_L-Glutamate + wen_N-Succinyl-L-2-amino-6-oxoheptanedioate  (cytosol)
   Genes: brl001f_294

9. wen_succinyl-diaminopimelate desuccinylase, EC 3.5.1.18
   wen_H2O + wen_N-Succinyl-LL-2,6-diaminoheptanedioate <-> wen_LL-2,6-Diaminoheptanedioate + wen_Succinate  (cytosol)
   Genes: brl001f_292

10. wen_diaminopimelate epimerase, EC 5.1.1.7
   wen_LL-2,6-Diaminoheptanedioate <-> wen_meso-2,6-Diaminoheptanedioate  (cytosol)
   Genes: brl001f_1407

11. wen_threonine synthase, EC 4.2.3.1
   wen_H2O + wen_O-Phospho-L-homoserine -> wen_Orthophosphate + wen_L-Threonine  (cytosol)
   Genes: brl001f_3051

Genes: brl001f_3111, brl001f_294, brl001f_586, brl001f_820, brl001f_1337, brl001f_293, brl001f_292, brl001f_1407, brl001f_2161, brl001f_3052, brl001f_3051